One subsystem of Blochmannia floridanus (ModelSEED/ProjectNotebooks), a genome-scale metabolic model of an organism or community that the file does not name: 8 reactions and 8 genes.
The model file names no subsystems; reactions are grouped by the subsystem or pathway that their identifiers have in BiGG, VMH, KEGG or MetaCyc, so a group may be only a fragment of its pathway.

- NADP + beta-D-Glucose 6-phosphate <=> H+ + NADPH + 6-phospho-D-glucono-1-5-lactone in the cytosol. beta-D-Glucose-6-phosphate:NADP+ 1-oxoreductase (EC 1.1.1.49), encoded by peg_425.
- 6-phospho-D-glucono-1-5-lactone + H2O <=> H+ + 6-Phospho-D-gluconate in the cytosol. 6-Phospho-D-glucono-1,5-lactone lactonohydrolase (EC 3.1.1.31), encoded by peg_322.
- 6-Phospho-D-gluconate + NADP => D-Ribulose5-phosphate + NADPH + CO2 in the cytosol. 6-Phospho-D-gluconate:NADP+ 2-oxidoreductase (decarboxylating) (EC 1.1.1.351, 1.1.1.44), encoded by peg_443.
- ribose-5-phosphate <=> D-Ribulose5-phosphate in the cytosol. D-Ribose-5-phosphate ketol-isomerase (EC 5.3.1.6), encoded by peg_241.
- D-Ribulose5-phosphate <=> D-Xylulose5-phosphate in the cytosol. D-Ribulose-5-phosphate 3-epimerase (EC 5.1.3.1), encoded by peg_536.
- Glyceraldehyde3-phosphate + Sedoheptulose7-phosphate <=> D-Xylulose5-phosphate + ribose-5-phosphate in the cytosol. Sedoheptulose-7-phosphate:D-glyceraldehyde-3-phosphate (EC 2.2.1.1), encoded by peg_486.
- ATP + ribose-5-phosphate <=> AMP + PRPP in the cytosol. ATP:D-ribose-5-phosphate pyrophosphotransferase (EC 2.7.6.1), encoded by peg_327.
- Glyceraldehyde3-phosphate + Sedoheptulose7-phosphate <=> D-fructose-6-phosphate + D-Erythrose4-phosphate in the cytosol. Sedoheptulose-7-phosphate:D-glyceraldehyde-3-phosphate (EC 2.2.1.2), encoded by peg_485.

Genes: peg_327, peg_241, peg_425, peg_322, peg_443, peg_536, peg_486, peg_485

Subsystem: Pentose phosphate pathway